Citrate cycle (TCA cycle) - Vreelandella aquamarina SCSIO 43005
KEGG pathway hmd00020
Organism: Vreelandella aquamarina SCSIO 43005 (Prokaryotes > Bacteria > other Gammaproteobacteria > Vreelandella)
The steps and any description are KEGG's general ones. This genome's genes are matched to them by orthology.
Class: Metabolism > Carbohydrate metabolism

Citrate cycle (TCA cycle, Krebs cycle) (module M00009, complete in this genome)
(1) Acetyl-CoA + Oxaloacetate <=> Citrate. Citrate + CoA <=> Acetyl-CoA + H2O + Oxaloacetate (R00351, EC 2.3.3.1, 2.3.3.5). Catalysed by citrate synthase: gltA (CTT34_05435); 2-methylcitrate synthase: CTT34_06475.
(2) Citrate <=> Isocitrate. Citrate <=> cis-Aconitate + H2O (R01325, EC 4.2.1.3). Catalysed by aconitate hydratase A / 2-methylisocitrate dehydratase: acnA (CTT34_15630). Then: Isocitrate <=> cis-Aconitate + H2O (R01900, EC 4.2.1.3). Catalysed by aconitate hydratase A / 2-methylisocitrate dehydratase: acnA. Alternatively: Citrate <=> Isocitrate (R01324, EC 4.2.1.3). Catalysed by aconitate hydratase A / 2-methylisocitrate dehydratase: acnA.
(3) Isocitrate => 2-Oxoglutarate. Isocitrate + NADP+ <=> Oxalosuccinate + NADPH + H+ (R01899, EC 1.1.1.42). Catalysed by isocitrate dehydrogenase: CTT34_05660. Then: Oxalosuccinate <=> 2-Oxoglutarate + CO2 (R00268, EC 1.1.1.42). Catalysed by isocitrate dehydrogenase: CTT34_05660. Alternatively: Isocitrate + NADP+ <=> 2-Oxoglutarate + CO2 + NADPH + H+ (R00267, EC 1.1.1.42). Catalysed by isocitrate dehydrogenase: CTT34_05660. Alternatively: Isocitrate + NAD+ <=> 2-Oxoglutarate + CO2 + NADH + H+ (R00709, EC 1.1.1.41). Catalysed by isocitrate dehydrogenase (NAD+): CTT34_14285.
(4) 2-Oxoglutarate + Enzyme N6-(lipoyl)lysine => [Dihydrolipoyllysine-residue succinyltransferase] S-succinyldihydrolipoyllysine. 2-Oxoglutarate + Thiamin diphosphate <=> 3-Carboxy-1-hydroxypropyl-ThPP + CO2 (R00621, EC 1.2.4.2). Catalysed by 2-oxoglutarate dehydrogenase E1 component: CTT34_05460. Then: 3-Carboxy-1-hydroxypropyl-ThPP + Enzyme N6-(lipoyl)lysine <=> [Dihydrolipoyllysine-residue succinyltransferase] S-succinyldihydrolipoyllysine + Thiamin diphosphate (R03316, EC 1.2.4.2). Catalysed by 2-oxoglutarate dehydrogenase E1 component: CTT34_05460. Alternatively: 2-Oxoglutarate + Enzyme N6-(lipoyl)lysine <=> [Dihydrolipoyllysine-residue succinyltransferase] S-succinyldihydrolipoyllysine + CO2 (R01700, EC 1.2.4.2). Catalysed by 2-oxoglutarate dehydrogenase E1 component: CTT34_05460.
(5) [Dihydrolipoyllysine-residue succinyltransferase] S-succinyldihydrolipoyllysine <=> Succinyl-CoA + Enzyme N6-(dihydrolipoyl)lysine. Succinyl-CoA + Enzyme N6-(dihydrolipoyl)lysine <=> CoA + [Dihydrolipoyllysine-residue succinyltransferase] S-succinyldihydrolipoyllysine (R02570, EC 2.3.1.61). Catalysed by 2-oxoglutarate dehydrogenase E2 component (dihydrolipoamide succinyltransferase): CTT34_05465.
(6) Enzyme N6-(dihydrolipoyl)lysine <=> Enzyme N6-(lipoyl)lysine. Enzyme N6-(dihydrolipoyl)lysine + NAD+ <=> Enzyme N6-(lipoyl)lysine + NADH + H+ (R07618, EC 1.8.1.4). Catalysed by dihydrolipoyl dehydrogenase: lpdA (CTT34_05470).
(7) Succinyl-CoA <=> Succinate. ATP + Succinate + CoA <=> ADP + Orthophosphate + Succinyl-CoA (R00405, EC 6.2.1.5). Catalysed by succinyl-CoA synthetase alpha subunit: CTT34_05480; succinyl-CoA synthetase beta subunit: CTT34_05475.
(8) Succinate <=> Fumarate. Quinone + Succinate <=> Hydroquinone + Fumarate (R02164, EC 1.3.5.1). Catalysed by succinate dehydrogenase flavoprotein subunit: CTT34_05450; succinate dehydrogenase iron-sulfur subunit: sdhB (CTT34_05455); succinate dehydrogenase cytochrome b subunit: sdhC (CTT34_05440); succinate dehydrogenase membrane anchor subunit: sdhD (CTT34_05445).
(9) Fumarate <=> (S)-Malate. (S)-Malate <=> Fumarate + H2O (R01082, EC 4.2.1.2). Catalysed by fumarate hydratase, class I: CTT34_09530; fumarate hydratase, class II: aspA (CTT34_08075).
(10) (S)-Malate => Oxaloacetate. (S)-Malate + NAD+ <=> Oxaloacetate + NADH + H+ (R00342, EC 1.1.1.37). Catalysed by malate dehydrogenase: CTT34_12325. Alternatively: (S)-Malate + Quinone <=> Oxaloacetate + Hydroquinone (R00361, EC 1.1.5.4). Catalysed by malate dehydrogenase (quinone): mqo (CTT34_13220).

Pyruvate oxidation, pyruvate => acetyl-CoA (module M00307, complete in this genome)
(1) Pyruvate + Thiamin diphosphate => 2-(alpha-Hydroxyethyl)thiamine diphosphate. Pyruvate + Thiamin diphosphate <=> 2-(alpha-Hydroxyethyl)thiamine diphosphate + CO2 (R00014, EC 1.2.4.1). Catalysed by pyruvate dehydrogenase E1 component: aceE (CTT34_14920).
(2) 2-(alpha-Hydroxyethyl)thiamine diphosphate + Enzyme N6-(lipoyl)lysine <=> [Dihydrolipoyllysine-residue acetyltransferase] S-acetyldihydrolipoyllysine + Thiamin diphosphate (R03270, EC 1.2.4.1). Catalysed by pyruvate dehydrogenase E1 component: aceE.
(3) [Dihydrolipoyllysine-residue acetyltransferase] S-acetyldihydrolipoyllysine <=> Acetyl-CoA + Enzyme N6-(dihydrolipoyl)lysine. Acetyl-CoA + Enzyme N6-(dihydrolipoyl)lysine <=> CoA + [Dihydrolipoyllysine-residue acetyltransferase] S-acetyldihydrolipoyllysine (R02569, EC 2.3.1.12). Catalysed by pyruvate dehydrogenase E2 component (dihydrolipoyllysine-residue acetyltransferase): CTT34_14915.
Alternative to steps 1-3: Pyruvate => Acetyl-CoA. Pyruvate + CoA + NAD+ <=> Acetyl-CoA + CO2 + NADH + H+ (R00209, EC 1.2.1.104). Catalysed by pyruvate dehydrogenase E1 component: aceE; dihydrolipoyl dehydrogenase: lpdA; pyruvate dehydrogenase E2 component (dihydrolipoyllysine-residue acetyltransferase): CTT34_14915.
(4) Enzyme N6-(dihydrolipoyl)lysine <=> Enzyme N6-(lipoyl)lysine. Reaction R07618 (lpdA), as in step 6 of module M00009.

Further reactions
Oxaloacetate => Phosphoenolpyruvate. ATP + Oxaloacetate <=> ADP + Phosphoenolpyruvate + CO2 (R00341, EC 4.1.1.49). Catalysed by phosphoenolpyruvate carboxykinase (ATP): CTT34_12365.

Modules complete in this genome
Citrate cycle, first carbon oxidation, oxaloacetate => 2-oxoglutarate (M00010)
Citrate cycle, second carbon oxidation, 2-oxoglutarate => oxaloacetate (M00011)
Citrate cycle (TCA cycle, Krebs cycle) (M00009)
Pyruvate oxidation, pyruvate => acetyl-CoA (M00307)
Methylcitrate cycle (M00982)
